adenosylcobalamin biosynthesis from adenosylcobinamide-GDP I in an organism or community that the file does not name
Subsystem of GCA_013304445.1 (dienerlab/2026_strain_course), a genome-scale metabolic model of an organism or community that the file does not name. It holds 6 reactions and 2 genes.

reaction | equation | compartment | EC | gene rule | PMID
Nicotinate-nucleotide:dimethylbenzimidazole phospho-D-ribosyltransferase | Nicotinate ribonucleotide + Dimethylbenzimidazole ⇌ H+ + Niacin + alpha-Ribazole 5'-phosphate | cytosol | 2.4.2.21 | JAAITA010000013_1_81 | -
alpha-ribazole 5-phosphate phosphatase | H2O + alpha-Ribazole 5'-phosphate → Phosphate + alpha-Ribazole | cytosol | 3.1.3.73 | - | -
Adenosylcobalamin 5'-phosphate synthase | alpha-Ribazole + Adenosylcobinamide-GDP ⇌ H+ + GMP + Calomide | cytosol | 2.7.8.26 | JAAITA010000013_1_79 | -
Nicotinate-nucleotide 5-hydroxybenzimidazole phosphoribosyltransferase | Nicotinate ribonucleotide + 5-hydroxybenzimidazole → H+ + Niacin + N1-(5-Phospho-alpha-D-ribosyl)-5-hydroxybenzimidazole | cytosol | 2.4.2.21 | JAAITA010000013_1_81 | -
adenosylcobinamide-GDP ribazoletransferase | Adenosylcobinamide-GDP + N1-(5-Phospho-alpha-D-ribosyl)-5-hydroxybenzimidazole → H+ + GMP + Coalpha-[alpha-(5-hydroxybenzimidazolyl)]-Cobeta-adenosylcobamide 5'-phosphate | cytosol | 2.7.8.26 | JAAITA010000013_1_79 | -
adenosylcobalamin/?-ribazole phosphatase | H2O + Coalpha-[alpha-(5-hydroxybenzimidazolyl)]-Cobeta-adenosylcobamide 5'-phosphate → Phosphate + Coalpha-[alpha-(5-hydroxybenzimidazolyl)]-Cobeta-adenosylcobamide | cytosol | 3.1.3.73 | - | -

Genes: JAAITA010000013_1_81, JAAITA010000013_1_79